AGORA2 Bacillus cereus str Schrouff: genome-scale metabolic model of Bacillus cereus str Schrouff (version 2.01)
AGORA2 reconstructs the metabolism of human-associated microbes: drafts from KBase/ModelSEED refined with the DEMETER pipeline (Heinken et al. 2023, PMID 36658342).

The model has 2005 reactions, 1864 metabolites and 1833 genes. Metabolites by compartment: cytosol 1678, extracellular space 186.

Subsystems (reactions, genes):
- Exchange/demand reaction: 204, 137
- Glycerophospholipid metabolism: 202, 88
- Transport, extracellular: 194, 247
- Fatty acid synthesis: 127, 37
- Cell wall biosynthesis: 83, 69
- Nucleotide interconversion: 78, 79
- Arginine and proline metabolism: 46, 76
- Valine, leucine, and isoleucine metabolism: 45, 63
- Xenobiotics metabolism: 41, 51
- Methionine and cysteine metabolism: 38, 78
- Glycolysis/gluconeogenesis: 36, 63
- Flavonoid, isoflavonoid, and polyphenol metabolism: 36, 25
- Reactions with no subsystem: 30, 75
- Folate metabolism: 29, 41
- Ubiquinone and other terpenoid-quinone biosynthesis: 26, 18
- Citric acid cycle: 25, 29
- Glycine, serine, alanine, and threonine metabolism: 24, 40
- Pentose phosphate pathway: 23, 37
- Pyruvate metabolism: 22, 45
- Pyrimidine catabolism: 21, 32
- Starch and sucrose metabolism: 21, 23
- Pyrimidine synthesis: 21, 22
- Biotin metabolism: 20, 13
- Histidine metabolism: 20, 34
- Tryptophan metabolism: 20, 46
- Peptide metabolism: 19, 9
- Miscellaneous: 19, 54
- NAD metabolism: 18, 30
- Terpenoid backbone biosynthesis: 18, 21
- Lysine metabolism: 17, 36
- Pentose and glucuronate interconversions: 17, 31
- Fructose and mannose metabolism: 17, 33
- Thiamine metabolism: 17, 26
- Phenylalanine metabolism: 17, 39
- Propanoate metabolism: 16, 47
- Glutamate metabolism: 16, 24
- Alanine and aspartate metabolism: 16, 37
- Purine catabolism: 14, 31
- Fatty acid oxidation: 14, 25
- Vitamin B2 metabolism: 14, 17
- Glyoxylate and dicarboxylate metabolism: 13, 25
- Aminosugar metabolism: 13, 27
- CoA synthesis: 12, 15
- Butanoate metabolism: 12, 25
- Vitamin B12 metabolism: 12, 10
- Sulfur metabolism: 12, 29
- Purine synthesis: 11, 15
- Urea cycle: 10, 22
- Heme synthesis: 10, 16
- Beta-alanine metabolism: 9, 22
- Nucleotide sugar metabolism: 9, 14
- Tyrosine metabolism: 8, 41
- Vitamin B6 metabolism: 8, 10
- Drug metabolism: 8, 9
- Glutathione metabolism: 8, 12
- Galactose metabolism: 8, 19
- Aminobenzoate degradation: 6, 16
- Nitrogen metabolism: 6, 5
- Plant polysaccharide degradation: 5, 4
- Ascorbate and aldarate metabolism: 5, 8
- Tetrahydrobiopterin metabolism: 5, 7
- Cholesterol metabolism: 5, 7
- Selenoamino acid metabolism: 5, 21
- Naphthalene degradation: 5, 7
- Unassigned: 5, 9
- Caffeine metabolism: 4, 1
- Zeatin biosynthesis: 4, 5
- Nucleotide salvage pathway: 4, 7
- Phenylpropanoid biosynthesis: 4, 2
- Squalene and cholesterol synthesis: 4, 8
- Methane metabolism: 4, 4
- O-glycan degradation: 4, 1
- Lipopolysaccharide biosynthesis: 4, 7
- Vitamin A metabolism: 4, 10
- Inositol phosphate metabolism: 4, 2
- Benzoate degradation: 3, 3
- Fluorobenzoate degradation: 3, 1
- Biosynthesis of 12-, 14- and 16-membered macrolides: 3, 2
- Steroid metabolism: 3, 3
- N-glycan degradation: 3, 2
- Sphingolipid metabolism: 3, 7
- Bile acid metabolism: 3, 36
- Geraniol degradation: 3, 7
- Bile acid synthesis: 3, 10
- Fatty acid biosynthesis: 3, 1
- Isoquinoline alkaloid biosynthesis: 3, 4
- ROS detoxification: 3, 20
- Polycyclic aromatic hydrocarbon degradation: 2, 1
- D-Arginine and D-ornithine metabolism: 2, 2
- Toluene degradation: 2, 2
- Carbon fixation pathways in prokaryotes: 2, 9
- Tropane, piperidine and pyridine alkaloid biosynthesis: 2, 2
- Atrazine degradation: 2, 4
- Oxidative phosphorylation: 2, 6
- tRNA Charging: 2, 3
- Biosynthesis of siderophore group nonribosomal peptides: 2, 18
- Taurine and hypotaurine metabolism: 2, 6
- Histone phosphorylation: 2, 4
- Limonene and pinene degradation: 2, 4
- Others: 2, 4
- Glycine, serine and threonine metabolism: 1, 1
- Phosphonate and phosphinate metabolism: 1, 1
- Indole alkaloid biosynthesis: 1, 2
- C5-branched dibasic acid metabolism: 1, 1
- Nicotine degradation: 1, 1
- Glycosphingolipid metabolism: 1, 1
- Arachidonic acid metabolism: 1, 1
- Primary amine metabolism: 1, 3
- Cyanoamino acid metabolism: 1, 4
- Aminophosphonate metabolism: 1, 2
- Lipoate metabolism: 1, 1
- Carbon fixation in photosynthetic organisms: 1, 1